One subsystem of IAI1 (AuReMe/MeneVal), a genome-scale metabolic model of an organism or community that the file does not name: 4 reactions and 6 genes.

reaction | equation | compartment | EC | gene rule | PMID
putative fused malic enzyme oxidoreductase; putative phosphotransacetylase | (S)-malate + NADP+ <=> H+ + NADPH + oxaloacetate | cytosol | - | ECIAI1_2511 | -
putative fused malic enzyme oxidoreductase; putative phosphotransacetylase | (S)-malate + NADP+ => pyruvate + CO2 + NADPH | cytosol | - | ECIAI1_2511 | -
phosphoenolpyruvate carboxylase | phosphoenolpyruvate + hydrogencarbonate => phosphate + oxaloacetate | cytosol | - | ECIAI1_4164 | -
carbonic anhydrase | hydrogencarbonate + H+ <=> CO2 + H2O | cytosol | - | (ECIAI1_0124) or (ECIAI1_0341) or (ECIAI1_0037) or (ECIAI1_1227) | -

Subsystem: C4 photosynthetic carbon assimilation cycle, NADP-ME type